Bacillus subtilis subsp. subtilis str. 168 SEED model (ModelSEED/ProjectNotebooks): De Novo Purine Biosynthesis
Organism: Bacillus subtilis subsp. subtilis str. 168
12 reactions and 14 genes.

- ATP + ribose-5-phosphate <=> AMP + PRPP in the cytosol. ATP:D-ribose-5-phosphate pyrophosphotransferase (EC 2.7.6.1), encoded by peg.51.
- H2O + L-Glutamine + PRPP => PPi + L-Glutamate + 5-Phosphoribosylamine in the cytosol. 5-Phosphoribosylamine:pyrophosphate phosphoribosyltransferase (EC 2.4.2.14), encoded by peg.650.
- ATP + Glycine + 5-Phosphoribosylamine => ADP + Phosphate + H+ + GAR in the cytosol. 5-Phospho-D-ribosylamine:glycine ligase (ADP-forming) (EC 6.3.4.13), encoded by peg.654.
- ATP + Formate + GAR => ADP + Phosphate + H+ + N-Formyl-GAR in the cytosol. glycinamide ribonucleotide transformylase (EC 2.1.2.-), encoded by peg.224.
- H2O + ATP + L-Glutamine + N-Formyl-GAR => ADP + Phosphate + L-Glutamate + H+ + 5'-Phosphoribosylformylglycinamidine in the cytosol. 5'-Phosphoribosylformylglycinamide:L-glutamine amido-ligase (EC 6.3.5.3), encoded by peg.647 and peg.648 and peg.649.
- ATP + 5'-Phosphoribosylformylglycinamidine <=> ADP + Phosphate + H+ + AIR in the cytosol. 2-(Formamido)-N1-(5-phosphoribosyl)acetamidine cyclo-ligase (EC 6.3.3.1), encoded by peg.651.
- 10-Formyltetrahydrofolate + GAR <=> H+ + Tetrahydrofolate + N-Formyl-GAR in the cytosol. 10-Formyltetrahydrofolate:5'-phosphoribosylglycinamide (EC 2.1.2.2), encoded by peg.652.
- 10-Formyltetrahydrofolate + AICAR <=> Tetrahydrofolate + FAICAR in the cytosol. 10-Formyltetrahydrofolate:5'-phosphoribosyl-5-amino-4- (EC 2.1.2.3), encoded by peg.653.
- H2O + IMP <=> FAICAR in the cytosol. IMP 1,2-hydrolase (decyclizing) (EC 3.5.4.10), encoded by peg.653.
- H+ + 5'-Phosphoribosyl-4-carboxy-5-aminoimidazole => CO2 + AIR in the cytosol. 1-(5-Phospho-D-ribosyl)-5-amino-4-imidazolecarboxylate carboxy-lyase (EC 4.1.1.21), encoded by peg.643 and peg.644.
- ATP + L-Aspartate + 5'-Phosphoribosyl-4-carboxy-5-aminoimidazole => ADP + Phosphate + 2 H+ + SAICAR in the cytosol. 1-(5-Phosphoribosyl)-5-amino-4-carboxyimidazole:L-aspartate ligase (EC 6.3.2.6), encoded by peg.646.
- SAICAR <=> Fumarate + AICAR in the cytosol. 1-(5'-Phosphoribosyl)-5-amino-4-(N-succinocarboxamide)-imidazole (EC 4.3.2.2), encoded by peg.645.